One subsystem of MAG9 (Sahak212/metabolic_models), a genome-scale metabolic model of an organism or community that the file does not name: 7 reactions and 3 genes.

- 2-Oxoglutarate + L-Aspartate ⇌ L-Glutamate + Oxaloacetate in the cytosol. L-Aspartate:2-oxoglutarate aminotransferase (EC 2.6.1.1), encoded by contig_201_pilon_pilon_842858_841803.
- 2-Oxoglutarate + L-Phenylalanine ⇌ L-Glutamate + Phenylpyruvate in the cytosol. L-Phenylalanine:2-oxoglutarate aminotransferase (EC 2.6.1.57), encoded by contig_201_pilon_pilon_538104_539264 or contig_201_pilon_pilon_842858_841803.
- 2-Oxoglutarate + L-Tyrosine ⇌ L-Glutamate + p-hydroxyphenylpyruvate in the cytosol. L-Tyrosine:2-oxoglutarate aminotransferase (EC 2.6.1.57), encoded by contig_201_pilon_pilon_538104_539264 or contig_201_pilon_pilon_842858_841803.
- 2-Oxoglutarate + L-Cysteine ⇌ L-Glutamate + Mercaptopyruvate in the cytosol. L-Cysteine:2-oxoglutarate aminotransferase (EC 2.6.1.1), encoded by contig_201_pilon_pilon_842858_841803 or contig_64_pilon_pilon_422896_421739.
- 2-Oxoglutarate + L-Cysteate ⇌ L-Glutamate + 3-Sulfopyruvate in the cytosol. L-Cysteate:2-oxoglutarate aminotransferase (EC 2.6.1.1), encoded by contig_201_pilon_pilon_842858_841803.
- 2-Oxoglutarate + 3-Sulfinoalanine ⇌ L-Glutamate + 3-Sulfinopyruvate in the cytosol. 3-Sulfino-L-alanine:2-oxoglutarate aminotransferase (EC 2.6.1.1), encoded by contig_201_pilon_pilon_842858_841803.
- 2-Oxoglutarate + (2S,4R)-2-amino-4-hydroxypentanedioate ⇌ L-Glutamate + (2R)-2-hydroxy-4-oxopentanedioate in the cytosol. L-erythro-4-Hydroxyglutamate:2-oxoglutarate aminotransferase (EC 2.6.1.1), encoded by contig_201_pilon_pilon_842858_841803.

Genes: contig_201_pilon_pilon_842858_841803, contig_201_pilon_pilon_538104_539264, contig_64_pilon_pilon_422896_421739

Subsystem: (R)-cysteate degradation